A KEGG organism pathway
Organism: Thauera sp. JM12B12 (Prokaryotes > Bacteria > Betaproteobacteria > Thauera)
Projected from a reference pathway through KEGG orthologs, so not all of it need apply to this organism.
Only part of this genome's gene assignments is listed here.

Genes
rpoA (AAG895_04825): DNA-directed RNA polymerase subunit alpha [K03040; EC 2.7.7.6]
rpoB (AAG895_04660): DNA-directed RNA polymerase subunit beta [K03043; EC 2.7.7.6]
rpoC (AAG895_04665): DNA-directed RNA polymerase subunit beta' [K03046; EC 2.7.7.6]
rpoZ (AAG895_18615): DNA-directed RNA polymerase subunit omega [K03060; EC 2.7.7.6]

This pathway is RNA polymerase - Thauera sp. JM12B12.
KEGG pathway thaj03020
Class: Genetic Information Processing > Transcription
